One subsystem of Brucella melitensis 16M SEED model (ModelSEED/ProjectNotebooks), a genome-scale metabolic model of Brucella melitensis: 4 reactions and 4 genes.

reaction | equation | compartment | EC | gene rule | PMID
L-Homoserine:NAD+ oxidoreductase | NAD + L-Homoserine <-> NADH + H+ + L-Aspartate4-semialdehyde | cytosol | 1.1.1.3 | peg.724 | -
O-Phospho-L-homoserine phospho-lyase (adding water) | H2O + O-Phospho-L-homoserine -> Phosphate + H+ + L-Threonine | cytosol | 4.2.3.1 | peg.1449 | -
ATP:L-aspartate 4-phosphotransferase | ATP + L-Aspartate + H+ <-> ADP + 4-Phospho-L-aspartate | cytosol | 2.7.2.4 | peg.189 | -
L-Aspartate-4-semialdehyde:NADP+ oxidoreductase (phosphorylating) | NADPH + 4-Phospho-L-aspartate -> NADP + Phosphate + L-Aspartate4-semialdehyde | cytosol | 1.2.1.11 | peg.2467 | -

Subsystem: Threonine and Homoserine Biosynthesis